Dioxin degradation in Propionibacterium acnes C1
Subsystem of Path2Models BMID000000142793, a genome-scale metabolic model of Propionibacterium acnes C1. It holds 4 reactions and 1 gene.
The model assigns no subsystems; reactions are grouped by the KEGG pathway of their KEGG reaction, so a group may be only a fragment of its pathway. Arrows are two-way because the pipeline did not curate directions.

- H(+) + NADH(2-) + biphenyl + dioxygen ⇌ (1S,2R)-3-phenylcyclohexa-3,5-diene-1,2-diol + NAD(+) in the intracellular. biphenyl,NADH2:oxygen oxidoreductase (2,3-hydroxylating) (EC 1.14.12.18), encoded by PAC1_08130.
- H(+) + biphenyl + dioxygen + NADPH ⇌ (1S,2R)-3-phenylcyclohexa-3,5-diene-1,2-diol + NADP(+) in the intracellular. biphenyl,NADH:oxygen oxidoreductase (2,3-hydroxylating) (EC 1.14.12.18), encoded by PAC1_08130.
- H(+) + dioxygen + NADPH + 4-chlorobiphenyl ⇌ NADP(+) + (1S,2R)-3-(4-chlorophenyl)cyclohexa-3,5-diene-1,2-diol in the intracellular. R05262 (EC 1.14.12.18), encoded by PAC1_08130.
- H(+) + NADH(2-) + dioxygen + 4-chlorobiphenyl ⇌ (1S,2R)-3-(4-chlorophenyl)cyclohexa-3,5-diene-1,2-diol + NAD(+) in the intracellular. biphenyl,NADH:oxygen oxidoreductase (2,3-hydroxylating) (EC 1.14.12.18), encoded by PAC1_08130.